One subsystem of Path2Models BMID000000141826, a genome-scale metabolic model of Desulfotomaculum carboxydivorans (strain DSM 14880 / VKM B-2319 / CO-1-SRB): 42 reactions and 75 genes.
The model assigns no subsystems; reactions are grouped by the KEGG pathway of their KEGG reaction, so a group may be only a fragment of its pathway. Arrows are two-way because the pipeline did not curate directions.

1. 2-(Nomega-L-arginino)succinate arginine-lyase (fumarate-forming), EC 4.3.2.1
   L-argininium(1+) + fumarate(2-) ⇌ (N(omega)-L-arginino)succinate(1-)  (intracellular)
   Genes: Desca_0262 or MetaCyc_GHXC_288_MONOMER

2. L-Citrulline:L-aspartate ligase (AMP-forming), EC 6.3.4.5
   H(+) + diphosphate(3-) + AMP + (N(omega)-L-arginino)succinate(1-) ⇌ L-citrulline zwitterion + ATP + L-aspartate(1-)  (intracellular)
   Genes: Desca_0261 or MetaCyc_GHXC_287_MONOMER

3. Carbamoyl-phosphate:L-ornithine carbamoyltransferase, EC 2.1.3.3
   H(+) + L-citrulline zwitterion + phosphate ⇌ L-ornithinium(1+) + carbamoyl phosphate(2-)  (intracellular)
   Genes: Desca_0260 or MetaCyc_GHXC_286_MONOMER

4. N2-Acetyl-L-ornithine:L-glutamate N-acetyltransferase, EC 2.3.1.35
   L-ornithinium(1+) + N-acetyl-L-glutamate(2-) ⇌ N(2)-acetyl-L-ornithine zwitterion + L-glutamate  (intracellular)
   Genes: Desca_0256 or MetaCyc_GHXC_282_MONOMER

5. N2-Acetyl-L-ornithine amidohydrolase, EC 3.5.1.14, 3.5.1.16
   H2O + N(2)-acetyl-L-ornithine zwitterion ⇌ L-ornithinium(1+) + acetate  (intracellular)
   Genes: Desca_0256 or MetaCyc_GHXC_231_MONOMER

6. N2-Acetyl-L-ornithine:2-oxoglutarate aminotransferase, EC 2.6.1.11
   2-oxoglutarate + N(2)-acetyl-L-ornithine zwitterion ⇌ 2-acetamido-5-oxopentanoate + L-glutamate  (intracellular)
   Genes: MetaCyc_GHXC_284_MONOMER or MetaCyc_GHXC_1154_MONOMER

7. N-acetyl-L-glutamate-5-semialdehyde:NADP+ 5-oxidoreductase (phosphrylating), EC 1.2.1.38
   H(+) + N-acetyl-L-gamma-glutamyl phosphate(3-) + NADPH ⇌ 2-acetamido-5-oxopentanoate + NADP(+) + phosphate  (intracellular)
   Genes: Desca_0255 or MetaCyc_GHXC_281_MONOMER

8. L-Proline:NADP+ 5-oxidoreductase, EC 1.5.1.2
   2 H(+) + (S)-1-pyrroline-5-carboxylate + NADPH ⇌ L-proline + NADP(+)  (intracellular)
   Genes: Desca_1993 or MetaCyc_GHXC_2068_MONOMER

9. trans-4-Hydroxy-L-proline:NADP+ 5-oxidoreductase, EC 1.5.1.12, 1.5.1.2
   H(+) + H(+) + NADPH + 1-pyrroline-3-hydroxy-5-carboxylate ⇌ NADP(+) + trans-4-hydroxy-L-proline zwitterion  (intracellular)
   Genes: Desca_1993

10. trans-4-Hydroxy-L-proline:NAD+ 5-oxidoreductase, EC 1.5.1.12, 1.5.1.2
   H(+) + H(+) + NADH(2-) + 1-pyrroline-3-hydroxy-5-carboxylate ⇌ NAD(+) + trans-4-hydroxy-L-proline zwitterion  (intracellular)
   Genes: Desca_1993

11. trans-4-Hydroxy-L-proline:(acceptor) oxidoreductase, EC 1.5.-.-, 1.5.1.12, 1.5.99.8
   H(+) + FADH2 + 1-pyrroline-3-hydroxy-5-carboxylate ⇌ trans-4-hydroxy-L-proline zwitterion + FAD  (intracellular)
   Genes: Desca_1993

12. L-Proline:NAD+ 5-oxidoreductase, EC 1.5.1.2, 1.5.99.8
   H(+) + H(+) + NADH(2-) + (S)-1-pyrroline-5-carboxylate ⇌ L-proline + NAD(+)  (intracellular)
   Genes: Desca_1993

13. L-glutamate:NAD+ oxidoreductase (deaminating), EC 1.4.1.2, 1.4.1.3, 1.4.1.4
   H2O + NAD(+) + L-glutamate ⇌ H(+) + NADH(2-) + NH4(+) + 2-oxoglutarate  (intracellular)
   Genes: Desca_0521 or Desca_1276 or Desca_2020 or Desca_2110

14. L-erythro-4-hydroxyglutamate:2-oxoglutarate aminotransferase, EC 2.6.1.1, 2.6.1.23
   2-oxoglutarate + 4-hydroxy-L-glutamate(1-) ⇌ L-glutamate + D-4-hydroxy-2-oxoglutarate  (intracellular)
   Genes: Desca_1276 or Desca_2020

15. D-4-Hydroxy-2-oxoglutarate glyoxylate-lyase, EC 4.1.1.3, 4.1.2.14, 4.1.3.16
   pyruvate + glyoxylate ⇌ D-4-hydroxy-2-oxoglutarate  (intracellular)
   Genes: Desca_2117

16. D-Aspartate:2-oxoglutarate aminotransferase, EC 2.6.1.21
   4-hydroxy-L-glutamate(1-) + oxaloacetate ⇌ D-4-hydroxy-2-oxoglutarate + D-aspartate(1-)  (intracellular)
   Genes: Desca_1276 or Desca_2020

17. L-Glutamate:ammonia ligase (ADP-forming), EC 6.3.1.2
   H(+) + L-glutamine zwitterion + ADP + phosphate ⇌ NH4(+) + ATP + L-glutamate  (intracellular)
   Genes: Desca_0515 or Desca_0518 or Desca_0519 or Desca_1372 or MetaCyc_GHXC_554_MONOMER or MetaCyc_GHXC_557_MONOMER or MetaCyc_GHXC_558_MONOMER

18. acetyl-CoA:L-glutamate N-acetyltransferase, EC 2.1.4.1, 2.3.1.1
   H(+) + CoA + N-acetyl-L-glutamate(2-) ⇌ acetyl-CoA(4-) + L-glutamate  (intracellular)
   Genes: Desca_0256 or Desca_0452 or MetaCyc_GHXC_282_MONOMER

19. ATP:L-glutamate 5-phosphotransferase, EC 2.7.2.11
   ATP + L-glutamate ⇌ L-gamma-glutamyl phosphate(2-) + ADP  (intracellular)
   Genes: Desca_1991 or MetaCyc_GHXC_2066_MONOMER

20. L-glutamate-5-semialdehyde:NADP+ 5-oxidoreductase (phosphorylating), EC 1.2.1.41
   H(+) + L-gamma-glutamyl phosphate(2-) + NADPH ⇌ L-glutamic 5-semialdehyde zwitterion + NADP(+) + phosphate  (intracellular)
   Genes: Desca_1992 or MetaCyc_GHXC_2067_MONOMER

21. R03314
   H(+) + H2O + (S)-1-pyrroline-5-carboxylate ⇌ L-glutamic 5-semialdehyde zwitterion  (intracellular)

22. L-Glutamate:NADP+ oxidoreductase (deaminating), EC 1.4.1.13, 1.4.1.2, 1.4.1.3, 1.4.1.4
   H2O + NADP(+) + L-glutamate ⇌ H(+) + NH4(+) + 2-oxoglutarate + NADPH  (intracellular)
   Genes: Desca_0521 or Desca_1276 or Desca_2020 or Desca_2110 or MetaCyc_GHXC_866_MONOMER or MetaCyc_GHXC_1032_MONOMER or MetaCyc_GHXC_2185_MONOMER

23. putrescine:2-oxoglutarate aminotransferase, EC 2.6.1.29, 2.6.1.82
   putrescine + 2-oxoglutarate ⇌ 4-ammoniobutanal + L-glutamate  (intracellular)
   Genes: Desca_1098

24. L-Glutamine amidohydrolase, EC 1.4.1.13, 1.4.7.1, 3.5.1.2, 3.5.1.38, 4.3.3.6, 6.3.5.4, 6.3.5.5
   H2O + L-glutamine zwitterion ⇌ NH4(+) + L-glutamate  (intracellular)
   Genes: Desca_0515 or Desca_0518 or Desca_0519 or Desca_1372 or MetaCyc_GHXC_15_MONOMER or MetaCyc_GHXC_555_MONOMER or MetaCyc_GHXC_2574_MONOMER or MetaCyc_GHXC_552_MONOMER or MetaCyc_GHXC_559_MONOMER or MetaCyc_GHXC_866_MONOMER or MetaCyc_GHXC_1032_MONOMER or MetaCyc_GHXC_1320_MONOMER or MetaCyc_GHXC_2185_MONOMER

25. 4-(Glutamylamino)butanoate amidohydrolase, EC 3.5.1.94
   4-(L-gamma-glutamylamino)butanoate + H2O ⇌ 4-aminobutanoate + L-glutamate  (intracellular)
   Genes: MetaCyc_GHXC_490_MONOMER

26. glutamate putrescine ligase, EC 6.3.1.11
   H(+) + gamma-L-glutamylputrescinium(1+) + ADP + phosphate ⇌ putrescine + ATP + L-glutamate  (intracellular)
   Genes: MetaCyc_GHXC_1430_MONOMER

27. S-adenosylmethioninamine:putrescine 3-aminopropyltransferase, EC 2.5.1.16
   H(+) + spermidine(3+) + 5'-S-methyl-5'-thioadenosine ⇌ putrescine + S-adenosylmethioninaminium  (intracellular)
   Genes: Desca_2427 or MetaCyc_GHXC_2513_MONOMER

28. S-adenosyl-L-methionine carboxy-lyase [(5-deoxy-5-adenosyl)(3-aminopropyl)methylsulfonium-forming], EC 4.1.1.50
   H(+) + S-adenosyl-L-methionine ⇌ CO(2) + S-adenosylmethioninaminium  (intracellular)
   Genes: Desca_1591 or MetaCyc_GHXC_1656_MONOMER

29. S-adenosylmethioninamine:spermidine 3-aminopropyltransferase, EC 2.5.1.16, 2.5.1.22
   H(+) + 5'-S-methyl-5'-thioadenosine + spermine(4+) ⇌ spermidine(3+) + S-adenosylmethioninaminium  (intracellular)
   Genes: Desca_2427 or MetaCyc_GHXC_2513_MONOMER

30. Urea amidohydrolase, EC 3.5.1.5
   2 H(+) + urea + H2O ⇌ CO(2) + 2 NH4(+)  (intracellular)
   Genes: Desca_0743 or Desca_0744 or Desca_0745 or MetaCyc_GHXC_788_MONOMER or MetaCyc_GHXC_789_MONOMER or MetaCyc_GHXC_790_MONOMER

31. L-arginine carboxy-lyase (agmatine-forming), EC 4.1.1.19
   H(+) + L-argininium(1+) ⇌ CO(2) + agmatinium(2+)  (intracellular)
   Genes: Desca_1050 or Desca_2428 or MetaCyc_GHXC_52_MONOMER or MetaCyc_GHXC_947_MONOMER or MetaCyc_GHXC_1105_MONOMER or MetaCyc_GHXC_2514_MONOMER

32. Agmatine amidinohydrolase, EC 3.5.3.11
   H2O + agmatinium(2+) ⇌ urea + putrescine  (intracellular)
   Genes: Desca_1043 or Desca_2426 or MetaCyc_GHXC_1098_MONOMER or MetaCyc_GHXC_1104_MONOMER or MetaCyc_GHXC_2512_MONOMER

33. N-Carbamoylputrescine amidohydrolase, EC 3.5.1.53
   2 H(+) + N-carbamoylputrescinium(1+) + H2O ⇌ putrescine + CO(2) + NH4(+)  (intracellular)
   Genes: MetaCyc_GHXC_1738_MONOMER

34. ATP:carbamate phosphotransferase, EC 2.7.2.2
   2 H(+) + carbamoyl phosphate(2-) + ADP ⇌ CO(2) + NH4(+) + ATP  (intracellular)

35. Carbon-dioxide:ammonia ligase (ADP-forming,carbamate-phosphorylating), EC 6.3.4.16
   3 H(+) + carbamoyl phosphate(2-) + 2 ADP + phosphate ⇌ CO(2) + NH4(+) + H2O + 2 ATP  (intracellular)
   Genes: MetaCyc_GHXC_285_MONOMER or MetaCyc_GHXC_1321_MONOMER

36. 4-Guanidinobutanamide amidohydrolase, EC 3.5.1.4
   H2O + 4-guanidiniumylbutanamide(1+) ⇌ 4-guanidinobutanoic acid zwitterion + NH4(+)  (intracellular)
   Genes: Desca_1371 or MetaCyc_GHXC_1796_MONOMER

37. Agmatine iminohydrolase, EC 3.5.3.12
   H2O + agmatinium(2+) ⇌ N-carbamoylputrescinium(1+) + NH4(+)  (intracellular)
   Genes: Desca_2153 or MetaCyc_GHXC_2228_MONOMER

38. R07415, EC 1.4.3.-
   gamma-L-glutamylputrescinium(1+) + H2O + dioxygen ⇌ gamma-glutamyl-gamma-aminobutyraldehyde + NH4(+) + hydrogen peroxide  (intracellular)

39. R07418, EC 1.2.1.-
   2 H(+) + 4-(L-gamma-glutamylamino)butanoate + NADPH ⇌ gamma-glutamyl-gamma-aminobutyraldehyde + H2O + NADP(+)  (intracellular)

40. L-proline:(acceptor) oxidoreductase, EC 1.5.99.8
   H(+) + AH2 + (S)-1-pyrroline-5-carboxylate ⇌ L-proline + an oxidized electron acceptor  (intracellular)
   Genes: Desca_1993

41. ATP:N-acetyl-L-glutamate 5-phosphotransferase, EC 2.7.2.8
   ATP + N-acetyl-L-glutamate(2-) ⇌ N-acetyl-L-gamma-glutamyl phosphate(3-) + ADP  (intracellular)
   Genes: Desca_0257 or MetaCyc_GHXC_283_MONOMER

42. N-Methylimidazolidine-2,4-dione amidohydrolase (ATP-hydrolysing), EC 3.5.2.14
   2 H(+) + N-carbamoylsarcosinate + ADP + phosphate ⇌ N-methylhydantoin + 2 H2O + ATP  (intracellular)
   Genes: Desca_0549

Subsystem: Arginine and proline metabolism